Cell Envelope Biosynthesis in Bacillus subtilis subsp. subtilis str. 168
Subsystem of etl1_transposed_filled_constrained (YahyaFarooqi/AntiGEM), a genome-scale metabolic model of Bacillus subtilis subsp. subtilis str. 168. It holds 17 reactions and 18 genes.
The model file names no subsystems; reactions are grouped by the subsystem or pathway that their identifiers have in BiGG, VMH, KEGG or MetaCyc, so a group may be only a fragment of its pathway.

reaction | equation | compartment | EC | gene rule | PMID
ALAALAr: D-alanine-D-alanine ligase (reversible) | 2 D-Alanine + ATP <-> ADP + D-Alanyl-D-alanine + H+ + Phosphate | cytosol | 6.3.2.4 | ddlA | -
UGMDDS: UDP-N-acetylmuramoyl-L-alanyl-D-glutamyl-meso-2,6-diaminopimeloyl-D-alanyl-D-alanine synthetase | D-Alanyl-D-alanine + ATP + UDP-N-acetylmuramoyl-L-alanyl-D-gamma-glutamyl-meso-2,6-diaminopimelate -> ADP + H+ + Phosphate + UDP-N-acetylmuramoyl-L-alanyl-D-glutamyl-meso-2,6-diaminopimeloyl-D-alanyl-D-alanine | cytosol | 6.3.2.10 | murF | -
PAPPT3: Phospho-N-acetylmuramoyl-pentapeptide-transferase (meso-2,6-diaminopimelate) | Undecaprenyl phosphate + UDP-N-acetylmuramoyl-L-alanyl-D-glutamyl-meso-2,6-diaminopimeloyl-D-alanyl-D-alanine -> Undecaprenyl-diphospho-N-acetylmuramoyl-L-alanyl-D-glutamyl-meso-2,6-diaminopimeloyl-D-alanyl-D-alanine + UMP | cytosol | 2.7.8.13 | mraY | -
UAGPT3: UDP-N-acetylglucosamine-N-acetylmuramyl-(pentapeptide)pyrophosphoryl-undecaprenol N-acetylglucosamine transferase | UDP-N-acetyl-D-glucosamine + Undecaprenyl-diphospho-N-acetylmuramoyl-L-alanyl-D-glutamyl-meso-2,6-diaminopimeloyl-D-alanyl-D-alanine -> H+ + Undecaprenyl-diphospho-N-acetylmuramoyl-(N-acetylglucosamine)-L-ala-D-glu-meso-2,6-diaminopimeloyl-D-ala-D-ala + UDP | cytosol | 2.4.1.227 | murG | -
G1PACT: Glucosamine-1-phosphate N-acetyltransferase | Acetyl-CoA + D-Glucosamine 1-phosphate <-> N-Acetyl-D-glucosamine 1-phosphate + CoA + H+ | cytosol | 2.3.1.4, 2.3.1.157 | glmU | -
UAGDP: UDP-N-acetylglucosamine diphosphorylase | N-Acetyl-D-glucosamine 1-phosphate + H+ + UTP <-> Diphosphate + UDP-N-acetyl-D-glucosamine | cytosol | 2.7.7.23 | glmU | -
UAG2E: UDP-N-acetylglucosamine 2-epimerase | UDP-N-acetyl-D-glucosamine <-> UDP-N-acetyl-D-mannosamine | cytosol | 5.1.3.14 | mnaA | -
UAGCVT: UDP-N-acetylglucosamine 1-carboxyvinyltransferase | Phosphoenolpyruvate + UDP-N-acetyl-D-glucosamine -> Phosphate + UDP-N-acetyl-3-O-(1-carboxyvinyl)-D-glucosamine | cytosol | 2.5.1.7 | murAA or murAB | -
UAPGR: UDP-N-acetylenolpyruvoylglucosamine reductase | H+ + NADPH + UDP-N-acetyl-3-O-(1-carboxyvinyl)-D-glucosamine -> NADP+ + UDP-N-acetylmuramate | cytosol | 1.3.1.98 | murB | -
UAMAS: UDP-N-acetylmuramoyl-L-alanine synthetase | L-Alanine + ATP + UDP-N-acetylmuramate -> ADP + H+ + Phosphate + UDP-N-acetylmuramoyl-L-alanine | cytosol | 6.3.2.8 | murC | -
UAMAGS: UDP-N-acetylmuramoyl-L-alanyl-D-glutamate synthetase | ATP + D-Glutamate + UDP-N-acetylmuramoyl-L-alanine -> ADP + H+ + Phosphate + UDP-N-acetylmuramoyl-L-alanyl-D-glutamate | cytosol | 6.3.2.9 | murD | -
UAAGDS: UDP-N-acetylmuramoyl-L-alanyl-D-glutamyl-meso-2,6-diaminopimelate synthetase | Meso-2,6-Diaminoheptanedioate + ATP + UDP-N-acetylmuramoyl-L-alanyl-D-glutamate -> ADP + H+ + Phosphate + UDP-N-acetylmuramoyl-L-alanyl-D-gamma-glutamyl-meso-2,6-diaminopimelate | cytosol | 6.3.2.13 | murE | -
GALUi: UTP-glucose-1-phosphate uridylyltransferase (irreversible) | D-Glucose 1-phosphate + H+ + UTP <-> Diphosphate + UDPglucose | cytosol | 2.7.7.9, 2.7.7.64 | gtaB | -
GLUR: Glutamate racemase | D-Glutamate <-> L-Glutamate | cytosol | 5.1.1.3 | murI or rcmE | -
GF6PTA: Glutamine-fructose-6-phosphate transaminase | D-Fructose 6-phosphate + L-Glutamine -> D-Glucosamine 6-phosphate + L-Glutamate | cytosol | 2.6.1.16 | glmS | -
PGAMT: Phosphoglucosamine mutase | D-Glucosamine 1-phosphate <-> D-Glucosamine 6-phosphate | cytosol | 5.4.2.10 | glmM | -
UDCPDP: Undecaprenyl-diphosphatase | H2O + Undecaprenyl diphosphate -> H+ + Phosphate + Undecaprenyl phosphate | cytosol | - | uppP | -

Genes: ddlA, glmU, gtaB, murI, rcmE, glmS, murE, mnaA, murG, murAA, murAB, murD, murC, murB, uppP, murF, mraY, glmM